De Novo Triacylglycerol Biosynthesis TG(20:0/a-13:0/i-21:0) (SMP0033951, PW034853)

Organism: Homo sapiens
Category: Metabolite Pathway / Metabolic

Summary:
A triglyceride (TG, triacylglycerol, TAG, or triacylglyceride) is an ester derived from glycerol and three fatty acids. Triglycerides are the main constituents of body fat in humans and other animals, as well as vegetable fat. They are also present in the blood to enable the bidirectional transference of adipose fat and blood glucose from the liver, and are a major component of human skin oils. (Wikipedia) De novo biosynthesis of triglycerides is also known as the phosphatidic acid pathway, and it is mainly associated with the liver and adipose tissue. All membrane-localized enzymes are coloured dark green in the image. First, dihydroxyacetone phosphate (or glycerone phosphate) from glycolysis is used by the cytosolic enzyme glycerol-3-phosphate dehydrogenase [NAD(+)] to synthesize sn-glycerol 3-phosphate. Second, the mitochondrial outer membrane enzyme glycerol-3-phosphate acyltransferase esterifies an acyl-group to the sn-1 position of sn-glycerol 3-phosphate to form 1-acyl-sn-glycerol 3-phosphate (lysophosphatidic acid or LPA). The next three steps are localized to the endoplasmic reticulum membrane. The enzyme 1-acyl-sn-glycerol-3-phosphate acyltransferase converts LPA into phosphatidic acid (1,2-diacyl-sn-glycerol 3-phosphate) by esterifying an acyl-group to the sn-2 position of the glycerol backbone. Next, magnesium-dependent phosphatidate phosphatase catalyzes the conversion of phosphatidic acid into diacylglycerol. Last, the enzyme diacylglycerol O-acyltransferase synthesizes triacylglycerol from diacylglycerol and a fatty acyl-CoA.

Proteins:
Glycerol-3-phosphate acyltransferase 1, mitochondrial (GPAM, Q9HCL2); Glycerol-3-phosphate dehydrogenase [NAD(+)], cytoplasmic (GPD1, P21695); 1-acyl-sn-glycerol-3-phosphate acyltransferase alpha (AGPAT1, Q99943); Diacylglycerol O-acyltransferase 1 (DGAT1, O75907); Phosphatidate phosphatase LPIN1 (LPIN1, Q14693)

Metabolites:
Anteisotridecanoyl-CoA; Coenzyme A; DG(20:0/a-13:0/0:0); Dihydroxyacetone phosphate; Eicosanoyl-CoA; Glycerol 3-phosphate; Hydrogen Ion; Isoheneicosanoyl-CoA; LPA(20:0/0:0); NAD; NADH; PA(20:0/a-13:0); Phosphate; TG(20:0/a-13:0/i-21:0); Water

Steps:
1. NADH + Dihydroxyacetone phosphate + Hydrogen Ion => NAD + Glycerol 3-phosphate; catalysed by Glycerol-3-phosphate dehydrogenase [NAD(+)], cytoplasmic (GPD1)
2. Eicosanoyl-CoA + Glycerol 3-phosphate => Coenzyme A + LPA(20:0/0:0); catalysed by Glycerol-3-phosphate acyltransferase 1, mitochondrial (GPAM)
3. Anteisotridecanoyl-CoA + LPA(20:0/0:0) => Coenzyme A + PA(20:0/a-13:0); catalysed by 1-acyl-sn-glycerol-3-phosphate acyltransferase alpha (AGPAT1)
4. PA(20:0/a-13:0) + Water => Phosphate + DG(20:0/a-13:0/0:0); catalysed by Phosphatidate phosphatase LPIN1 (LPIN1)
5. Isoheneicosanoyl-CoA + DG(20:0/a-13:0/0:0) => Coenzyme A + TG(20:0/a-13:0/i-21:0); catalysed by Diacylglycerol O-acyltransferase 1 (DGAT1)

Linked pathways:
Glycolysis via Dihydroxyacetone phosphate

References:
PMID 18238778, PMID 21873652, PMID 16214399, PMID 8944226, PMID 24549054, PMID 7772607, PMID 14702039, PMID 17974005